One subsystem of Path2Models BMID000000140758, a genome-scale metabolic model of Chlamydia trachomatis (strain D/UW-3/Cx): 13 reactions and 16 genes.
The model assigns no subsystems; reactions are grouped by the KEGG pathway of their KEGG reaction, so a group may be only a fragment of its pathway. Arrows are two-way because the pipeline did not curate directions.

1. UDP-N-acetylmuramoyl-L-alanyl-D-glutamyl-meso-2,6-diaminoheptanedioate:D-alanyl-D-alanine ligase(ADP-forming), EC 6.3.2.10, 6.3.2.15
   H(+) + UDP-N-acetylmuramoyl-L-alanyl-D-glutamyl-6-carboxy-L-lysyl-D-alanyl-D-alanine + ADP + phosphate <-> UDP-N-acetylmuramoyl-L-alanyl-D-gamma-glutamyl-meso-2,6-diaminoheptanedioate(4-) + ATP + D-alanyl-D-alanine  (intracellular)
   Genes: CT756 or MetaCyc_GJU4_805_MONOMER

2. UDP-N-acetylmuramoyl-L-alanyl-D-glutamyl-L-lysine:alanyl-D-alanine ligase (ADP-forming), EC 6.3.2.10
   H(+) + ADP + UDP-N-acetyl-alpha-D-muramoyl-L-alanyl-gamma-D-glutamyl-L-lysyl-D-alanyl-D-alanine + phosphate <-> ATP + D-alanyl-D-alanine + UDP-N-acetylmuramoyl-L-alanyl-D-gamma-glutamyl-L-lysine(3-)  (intracellular)
   Genes: CT756

3. D-alanine:D-alanine ligase (ADP-forming), EC 6.3.2.4
   H(+) + D-alanyl-D-alanine + ADP + phosphate <-> 2 D-alanine zwitterion + ATP  (intracellular)
   Genes: CT762 or MetaCyc_GJU4_811_MONOMER

4. UDP-N-acetylmuramoyl-L-alanyl-D-glutamate:(L)-meso-2,6-diaminoheptanedioate gamma-ligase (ADP-forming), EC 6.3.2.13
   H(+) + UDP-N-acetylmuramoyl-L-alanyl-D-gamma-glutamyl-meso-2,6-diaminoheptanedioate(4-) + ADP + phosphate <-> ATP + meso-2,6-diaminopimelic acid dizwitterion + UDP-N-acetylmuramoyl-L-alanyl-D-glutamate(4-)  (intracellular)
   Genes: CT269 or MetaCyc_GJU4_283_MONOMER

5. UDP-N-acetylmuramoyl-L-alanine:D-glutamate ligase(ADP-forming), EC 6.3.2.9
   H(+) + ADP + phosphate + UDP-N-acetylmuramoyl-L-alanyl-D-glutamate(4-) <-> UDP-N-acetylmuramoyl-L-alaninate(3-) + ATP + D-glutamate  (intracellular)
   Genes: CT758 or MetaCyc_GJU4_807_MONOMER

6. UDP-N-acetylmuramate:L-alanine ligase (ADP-forming), EC 6.3.2.8
   H(+) + UDP-N-acetylmuramoyl-L-alaninate(3-) + ADP + phosphate <-> ATP + L-alanine zwitterion + UDP-N-acetyl-alpha-D-muramate  (intracellular)
   Genes: CT762 or MetaCyc_GJU4_811_MONOMER

7. UDP-N-acetylmuramate:NADP+ oxidoreductase, EC 1.1.1.158
   H(+) + NADH(2-) + UDP-N-acetyl-3-O-(1-carboxylatovinyl)-alpha-D-glucosamine <-> UDP-N-acetyl-alpha-D-muramate + NAD(+)  (intracellular)
   Genes: CT831

8. UDP-N-acetylmuramate:NADP+ oxidoreductase, EC 1.1.1.158
   H(+) + UDP-N-acetyl-3-O-(1-carboxylatovinyl)-alpha-D-glucosamine + NADPH <-> NADP(+) + UDP-N-acetyl-alpha-D-muramate  (intracellular)
   Genes: CT831 or MetaCyc_GJU4_885_MONOMER

9. UDP-N-acetyl-D-glucosamine:N-acetyl-alpha-D-muramyl(oyl-L-Ala-gamma-D-Glu-L-Lys-D-Ala-D-Ala)-diphosphoundecaprenol 4-beta-N-acetylglucosaminlytransferase, EC 2.4.1.227
   H(+) + undecaprenyldiphosphonato-N-acetyl-(N-acetylglucosaminyl)muramoyl-L-alanyl-gamma-D-glutamyl-L-lysyl-D-alanyl-D-alanine + UDP <-> undecaprenyldiphosphonato-N-acetylmuramoyl-L-alanyl-D-gamma-glutamyl-L-lysyl-D-alanyl-D-alanine + UDP-N-acetyl-alpha-D-glucosamine(2-)  (intracellular)
   Genes: CT761 or MetaCyc_GJU4_810_MONOMER

10. UDPMurAc(oyl-L-Ala-D-gamma-Glu-L-Lys-D-Ala-D-Ala):undecaprenyl-phosphate phospho-N-acetylmuramoyl-pentapeptide-transferase, EC 2.7.8.13
   undecaprenyldiphosphonato-N-acetylmuramoyl-L-alanyl-D-gamma-glutamyl-L-lysyl-D-alanyl-D-alanine + UMP(2-) <-> UDP-N-acetyl-alpha-D-muramoyl-L-alanyl-gamma-D-glutamyl-L-lysyl-D-alanyl-D-alanine + ditrans,octacis-undecaprenyl phosphate  (intracellular)
   Genes: CT757

11. UDP-N-acetylmuramoyl-L-alanyl-gamma-D-glutamyl-meso-2,6-diaminopimeloyl-D-alanyl-D-alanine:undecaprenyl-phosphate phospho-N-acetylmuramoyl-pentapeptide-transferase, EC 2.7.8.13
   UDP-N-acetylmuramoyl-L-alanyl-D-glutamyl-6-carboxy-L-lysyl-D-alanyl-D-alanine + ditrans,octacis-undecaprenyl phosphate <-> N-acetylmuramoyl-L-alanyl-D-glutamyl-meso-2,6-diaminopimelyl-D-alanyl-D-alanine-diphosphoundecaprenol + UMP(2-)  (intracellular)
   Genes: CT757 or MetaCyc_GJU4_806_MONOMER

12. UDP-N-acetyl-D-glucosamine:undecaprenyl-diphospho-N-acetylmuramoyl-L-alanyl-gamma-D-glutamyl-meso-2,6-diaminopimeloyl-D-alanyl-D-alanine 4-beta-N-acetylglucosaminlytransferase, EC 2.4.1.227
   H(+) + N-acetylmuramoyl-L-alanyl-D-glutamyl-meso-2,6-diaminopimelyl-D-alanyl-D-alanine-diphosphoundecaprenyl-N-acetylglucosamine + UDP <-> N-acetylmuramoyl-L-alanyl-D-glutamyl-meso-2,6-diaminopimelyl-D-alanyl-D-alanine-diphosphoundecaprenol + UDP-N-acetyl-alpha-D-glucosamine(2-)  (intracellular)
   Genes: CT761 or MetaCyc_GJU4_810_MONOMER

13. Phosphoenolpyruvate:UDP-N-acetyl-D-glucosamine 1-carboxyvinyl-transferase, EC 2.5.1.7
   UDP-N-acetyl-alpha-D-glucosamine(2-) + phosphoenolpyruvate <-> UDP-N-acetyl-3-O-(1-carboxylatovinyl)-alpha-D-glucosamine + phosphate  (intracellular)
   Genes: CT455 or MetaCyc_GJU4_482_MONOMER

Genes: CT756, MetaCyc_GJU4_805_MONOMER, CT269, MetaCyc_GJU4_283_MONOMER, CT762, MetaCyc_GJU4_811_MONOMER, CT758, MetaCyc_GJU4_807_MONOMER, CT455, MetaCyc_GJU4_482_MONOMER, CT831, MetaCyc_GJU4_885_MONOMER, CT761, MetaCyc_GJU4_810_MONOMER, CT757, MetaCyc_GJU4_806_MONOMER

Subsystem: Peptidoglycan biosynthesis